One subsystem of AGORA2 Bifidobacterium longum NCC2705, a genome-scale metabolic model of Bifidobacterium longum NCC2705, version 2.01: 9 reactions and 13 genes.

1. anthranilate synthase, EC 4.1.3.27
   chorismate + L-glutamine → anthranilate + L-glutamate + proton + Pyruvate  (cytosol)
   Genes: 206672.9.1007_2.peg or 206672.9.1330_2.peg or 206672.9.385_1.peg
   MetaNetX MNXR32743

2. anthranilate phosphoribosyltransferase, EC 2.4.2.18
   anthranilate + 5-Phospho-alpha-D-ribose 1-diphosphate → Diphosphate + N-(5-Phospho-D-ribosyl)anthranilate  (cytosol)
   Genes: 206672.9.279_5.peg
   MetaNetX MNXR68365

3. phosphoribosylanthranilate isomerase, EC 5.3.1.24
   N-(5-Phospho-D-ribosyl)anthranilate ⇌ 1-(2-Carboxyphenylamino)-1-deoxy-D-ribulose 5-phosphate  (cytosol)
   Genes: 206672.9.149_7.peg
   MetaNetX MNXR4422

4. indole-3-glycerol-phosphate synthase, EC 4.1.1.48
   1-(2-Carboxyphenylamino)-1-deoxy-D-ribulose 5-phosphate + proton → C-(3-Indolyl)-glycerol 3-phosphate + Carbon dioxide + Water  (cytosol)
   Genes: 206672.9.455_9_11.peg
   MetaNetX MNXR3091

5. tryptophan synthase (indoleglycerol phosphate), EC 4.2.1.20
   C-(3-Indolyl)-glycerol 3-phosphate + L-serine → Glyceraldehyde 3-phosphate + Water + L-tryptophan  (cytosol)
   Genes: 206672.9.454_10.peg or 206672.9.455_9_11.peg
   MetaNetX MNXR7565

6. tryptophan transaminase, EC 2.6.1.27
   2-Oxoglutarate + L-tryptophan ⇌ L-glutamate + Indolepyruvate  (cytosol)
   Genes: 206672.9.peg.145

7. tryptophan synthase (indoleglycerol phosphate), EC 4.1.2.8, 4.2.1.20
   C-(3-Indolyl)-glycerol 3-phosphate → Glyceraldehyde 3-phosphate + Indole  (cytosol)
   Genes: 206672.9.peg.454 and 206672.9.peg.455

8. tryptophan synthase (indole), EC 4.2.1.122, 4.2.1.20
   Indole + L-serine → Water + L-tryptophan  (cytosol)
   Genes: 206672.9.peg.454 and 206672.9.peg.455

9. anthranilate synthase 2, EC 4.1.3.27
   chorismate + Ammonium → anthranilate + Water + proton + Pyruvate  (cytosol)
   Genes: (206672.9.peg.1007 or 206672.9.peg.1330) and 206672.9.peg.385
   MetaNetX MNXR81688

Subsystem: Tryptophan metabolism